Reactions with no subsystem in Escherichia coli str. K-12 substr. MG1655 (part 151 of 165)
Subsystem of Merged_Matrix_Aarash_Sampling (opencobra/cobratoolbox), a genome-scale metabolic model of Escherichia coli str. K-12 substr. MG1655. It holds 21493 reactions and 207 genes.

reaction | equation | compartment | EC | gene rule | PMID
tl_term_b3065_2_rib_RF2_2 | 2 GTP C10H12N5O14P3 + 4 H2O + tl_term_b3065_2_rib_cplx2 → 2 EF-G.GDP + 2 EF-Tu.GDP + 2 RF2_mono_inact + 2 RF3_mono.GDP_inact + 2 Rrf_mono_inact + 2 b3065 [aa] + b3065_mRNA_2 + 2 GDP C10H12N5O11P2 + 6 H+ + 6 Phosphate + 2 rib_70 + 2 tyr1_tRNA | several | - | - | -
tl_term_b3065_4_rib1 | 4 RF1_mono + 4 RF3_mono.GDP + 4 Rrf_mono + rib_70_elo2_b3065_4_cplx ⇌ tl_term_b3065_4_rib_cplx | several | - | - | -
tl_term_b3065_4_rib2 | 4 GTP C10H12N5O14P3 + 8 H2O + tl_term_b3065_4_rib_cplx → 4 EF-G.GDP + 4 EF-Tu.GDP + 4 RF1_mono_inact + 4 RF3_mono.GDP_inact + 4 Rrf_mono_inact + 4 b3065 [aa] + b3065_mRNA_2 + 4 GDP C10H12N5O11P2 + 12 H+ + 12 Phosphate + 4 rib_70 + 4 tyr1_tRNA | several | - | - | -
tl_term_b3065_4_rib_RF2_1 | 4 RF2_mono + 4 RF3_mono.GDP + 4 Rrf_mono + rib_70_elo2_b3065_4_cplx ⇌ tl_term_b3065_4_rib_cplx2 | several | - | - | -
tl_term_b3065_4_rib_RF2_2 | 4 GTP C10H12N5O14P3 + 8 H2O + tl_term_b3065_4_rib_cplx2 → 4 EF-G.GDP + 4 EF-Tu.GDP + 4 RF2_mono_inact + 4 RF3_mono.GDP_inact + 4 Rrf_mono_inact + 4 b3065 [aa] + b3065_mRNA_2 + 4 GDP C10H12N5O11P2 + 12 H+ + 12 Phosphate + 4 rib_70 + 4 tyr1_tRNA | several | - | - | -
tl_term_b3066_17_rib1 | 17 RF1_mono + 17 RF3_mono.GDP + 17 Rrf_mono + rib_70_elo2_b3066_17_cplx ⇌ tl_term_b3066_17_rib_cplx | several | - | - | -
tl_term_b3066_17_rib2 | 17 GTP C10H12N5O14P3 + 34 H2O + tl_term_b3066_17_rib_cplx → 17 EF-G.GDP + 17 EF-Tu.GDP + 17 RF1_mono_inact + 17 RF3_mono.GDP_inact + 17 Rrf_mono_inact + 17 b3066 [aa] + b3066_mRNA_2 + 17 GDP C10H12N5O11P2 + 51 H+ + 17 lys1_tRNA + 51 Phosphate + 17 rib_70 | several | - | - | -
tl_term_b3066_1_rib1 | RF1_mono + RF3_mono.GDP + Rrf_mono + rib_70_elo2_b3066_1_cplx ⇌ tl_term_b3066_1_rib_cplx | several | - | - | -
tl_term_b3066_1_rib2 | GTP C10H12N5O14P3 + 2 H2O + tl_term_b3066_1_rib_cplx → EF-G.GDP + EF-Tu.GDP + RF1_mono_inact + RF3_mono.GDP_inact + Rrf_mono_inact + b3066 [aa] + b3066_mRNA_2 + GDP C10H12N5O11P2 + 3 H+ + lys1_tRNA + 3 Phosphate + rib_70 | several | - | - | -
tl_term_b3066_34_rib1 | 34 RF1_mono + 34 RF3_mono.GDP + 34 Rrf_mono + rib_70_elo2_b3066_34_cplx ⇌ tl_term_b3066_34_rib_cplx | several | - | - | -
tl_term_b3066_34_rib2 | 34 GTP C10H12N5O14P3 + 68 H2O + tl_term_b3066_34_rib_cplx → 34 EF-G.GDP + 34 EF-Tu.GDP + 34 RF1_mono_inact + 34 RF3_mono.GDP_inact + 34 Rrf_mono_inact + 34 b3066 [aa] + b3066_mRNA_2 + 34 GDP C10H12N5O11P2 + 102 H+ + 34 lys1_tRNA + 102 Phosphate + 34 rib_70 | several | - | - | -
tl_term_b3067_18_rib1 | 18 RF1_mono + 18 RF3_mono.GDP + 18 Rrf_mono + rib_70_elo2_b3067_18_cplx ⇌ tl_term_b3067_18_rib_cplx | several | - | - | -
tl_term_b3067_18_rib2 | 18 GTP C10H12N5O14P3 + 36 H2O + tl_term_b3067_18_rib_cplx → 18 EF-G.GDP + 18 EF-Tu.GDP + 18 RF1_mono_inact + 18 RF3_mono.GDP_inact + 18 Rrf_mono_inact + 18 asp1_tRNA + 18 b3067 [aa] + b3067_mRNA_2 + 18 GDP C10H12N5O11P2 + 54 H+ + 54 Phosphate + 18 rib_70 | several | - | - | -
tl_term_b3067_18_rib_RF2_1 | 18 RF2_mono + 18 RF3_mono.GDP + 18 Rrf_mono + rib_70_elo2_b3067_18_cplx ⇌ tl_term_b3067_18_rib_cplx2 | several | - | - | -
tl_term_b3067_18_rib_RF2_2 | 18 GTP C10H12N5O14P3 + 36 H2O + tl_term_b3067_18_rib_cplx2 → 18 EF-G.GDP + 18 EF-Tu.GDP + 18 RF2_mono_inact + 18 RF3_mono.GDP_inact + 18 Rrf_mono_inact + 18 asp1_tRNA + 18 b3067 [aa] + b3067_mRNA_2 + 18 GDP C10H12N5O11P2 + 54 H+ + 54 Phosphate + 18 rib_70 | several | - | - | -
tl_term_b3067_1_rib1 | RF1_mono + RF3_mono.GDP + Rrf_mono + rib_70_elo2_b3067_1_cplx ⇌ tl_term_b3067_1_rib_cplx | several | - | - | -
tl_term_b3067_1_rib2 | GTP C10H12N5O14P3 + 2 H2O + tl_term_b3067_1_rib_cplx → EF-G.GDP + EF-Tu.GDP + RF1_mono_inact + RF3_mono.GDP_inact + Rrf_mono_inact + asp1_tRNA + b3067 [aa] + b3067_mRNA_2 + GDP C10H12N5O11P2 + 3 H+ + 3 Phosphate + rib_70 | several | - | - | -
tl_term_b3067_1_rib_RF2_1 | RF2_mono + RF3_mono.GDP + Rrf_mono + rib_70_elo2_b3067_1_cplx ⇌ tl_term_b3067_1_rib_cplx2 | several | - | - | -
tl_term_b3067_1_rib_RF2_2 | GTP C10H12N5O14P3 + 2 H2O + tl_term_b3067_1_rib_cplx2 → EF-G.GDP + EF-Tu.GDP + RF2_mono_inact + RF3_mono.GDP_inact + Rrf_mono_inact + asp1_tRNA + b3067 [aa] + b3067_mRNA_2 + GDP C10H12N5O11P2 + 3 H+ + 3 Phosphate + rib_70 | several | - | - | -
tl_term_b3067_36_rib1 | 36 RF1_mono + 36 RF3_mono.GDP + 36 Rrf_mono + rib_70_elo2_b3067_36_cplx ⇌ tl_term_b3067_36_rib_cplx | several | - | - | -
tl_term_b3067_36_rib2 | 36 GTP C10H12N5O14P3 + 72 H2O + tl_term_b3067_36_rib_cplx → 36 EF-G.GDP + 36 EF-Tu.GDP + 36 RF1_mono_inact + 36 RF3_mono.GDP_inact + 36 Rrf_mono_inact + 36 asp1_tRNA + 36 b3067 [aa] + b3067_mRNA_2 + 36 GDP C10H12N5O11P2 + 108 H+ + 108 Phosphate + 36 rib_70 | several | - | - | -
tl_term_b3067_36_rib_RF2_1 | 36 RF2_mono + 36 RF3_mono.GDP + 36 Rrf_mono + rib_70_elo2_b3067_36_cplx ⇌ tl_term_b3067_36_rib_cplx2 | several | - | - | -
tl_term_b3067_36_rib_RF2_2 | 36 GTP C10H12N5O14P3 + 72 H2O + tl_term_b3067_36_rib_cplx2 → 36 EF-G.GDP + 36 EF-Tu.GDP + 36 RF2_mono_inact + 36 RF3_mono.GDP_inact + 36 Rrf_mono_inact + 36 asp1_tRNA + 36 b3067 [aa] + b3067_mRNA_2 + 36 GDP C10H12N5O11P2 + 108 H+ + 108 Phosphate + 36 rib_70 | several | - | - | -
tl_term_b3113_1_rib1 | RF1_mono + RF3_mono.GDP + Rrf_mono + rib_70_elo2_b3113_1_cplx ⇌ tl_term_b3113_1_rib_cplx | several | - | - | -
tl_term_b3113_1_rib2 | GTP C10H12N5O14P3 + 2 H2O + tl_term_b3113_1_rib_cplx → EF-G.GDP + EF-Tu.GDP + RF1_mono_inact + RF3_mono.GDP_inact + Rrf_mono_inact + ala1_tRNA + b3113 [aa] + b3113_mRNA_2 + GDP C10H12N5O11P2 + 3 H+ + 3 Phosphate + rib_70 | several | - | - | -
b3113_CONV2 | b3113_mRNA_2 → b3113_mRNA_1 | several | - | - | -
tl_term_b3113_1_rib_RF2_1 | RF2_mono + RF3_mono.GDP + Rrf_mono + rib_70_elo2_b3113_1_cplx ⇌ tl_term_b3113_1_rib_cplx2 | several | - | - | -
tl_term_b3113_1_rib_RF2_2 | GTP C10H12N5O14P3 + 2 H2O + tl_term_b3113_1_rib_cplx2 → EF-G.GDP + EF-Tu.GDP + RF2_mono_inact + RF3_mono.GDP_inact + Rrf_mono_inact + ala1_tRNA + b3113 [aa] + b3113_mRNA_2 + GDP C10H12N5O11P2 + 3 H+ + 3 Phosphate + rib_70 | several | - | - | -
tl_term_b3113_3_rib1 | 3 RF1_mono + 3 RF3_mono.GDP + 3 Rrf_mono + rib_70_elo2_b3113_3_cplx ⇌ tl_term_b3113_3_rib_cplx | several | - | - | -
tl_term_b3113_3_rib2 | 3 GTP C10H12N5O14P3 + 6 H2O + tl_term_b3113_3_rib_cplx → 3 EF-G.GDP + 3 EF-Tu.GDP + 3 RF1_mono_inact + 3 RF3_mono.GDP_inact + 3 Rrf_mono_inact + 3 ala1_tRNA + 3 b3113 [aa] + b3113_mRNA_2 + 3 GDP C10H12N5O11P2 + 9 H+ + 9 Phosphate + 3 rib_70 | several | - | - | -
tl_term_b3113_3_rib_RF2_1 | 3 RF2_mono + 3 RF3_mono.GDP + 3 Rrf_mono + rib_70_elo2_b3113_3_cplx ⇌ tl_term_b3113_3_rib_cplx2 | several | - | - | -
tl_term_b3113_3_rib_RF2_2 | 3 GTP C10H12N5O14P3 + 6 H2O + tl_term_b3113_3_rib_cplx2 → 3 EF-G.GDP + 3 EF-Tu.GDP + 3 RF2_mono_inact + 3 RF3_mono.GDP_inact + 3 Rrf_mono_inact + 3 ala1_tRNA + 3 b3113 [aa] + b3113_mRNA_2 + 3 GDP C10H12N5O11P2 + 9 H+ + 9 Phosphate + 3 rib_70 | several | - | - | -
tl_term_b3113_7_rib1 | 7 RF1_mono + 7 RF3_mono.GDP + 7 Rrf_mono + rib_70_elo2_b3113_7_cplx ⇌ tl_term_b3113_7_rib_cplx | several | - | - | -
tl_term_b3113_7_rib2 | 7 GTP C10H12N5O14P3 + 14 H2O + tl_term_b3113_7_rib_cplx → 7 EF-G.GDP + 7 EF-Tu.GDP + 7 RF1_mono_inact + 7 RF3_mono.GDP_inact + 7 Rrf_mono_inact + 7 ala1_tRNA + 7 b3113 [aa] + b3113_mRNA_2 + 7 GDP C10H12N5O11P2 + 21 H+ + 21 Phosphate + 7 rib_70 | several | - | - | -
tl_term_b3113_7_rib_RF2_1 | 7 RF2_mono + 7 RF3_mono.GDP + 7 Rrf_mono + rib_70_elo2_b3113_7_cplx ⇌ tl_term_b3113_7_rib_cplx2 | several | - | - | -
tl_term_b3113_7_rib_RF2_2 | 7 GTP C10H12N5O14P3 + 14 H2O + tl_term_b3113_7_rib_cplx2 → 7 EF-G.GDP + 7 EF-Tu.GDP + 7 RF2_mono_inact + 7 RF3_mono.GDP_inact + 7 Rrf_mono_inact + 7 ala1_tRNA + 7 b3113 [aa] + b3113_mRNA_2 + 7 GDP C10H12N5O11P2 + 21 H+ + 21 Phosphate + 7 rib_70 | several | - | - | -
tl_term_b3114_1_rib1 | RF1_mono + RF3_mono.GDP + Rrf_mono + rib_70_elo2_b3114_1_cplx ⇌ tl_term_b3114_1_rib_cplx | several | - | - | -
tl_term_b3114_1_rib2 | GTP C10H12N5O14P3 + 2 H2O + tl_term_b3114_1_rib_cplx → EF-G.GDP + EF-Tu.GDP + RF1_mono_inact + RF3_mono.GDP_inact + Rrf_mono_inact + b3114 [aa] + b3114_mRNA_2 + GDP C10H12N5O11P2 + 3 H+ + leuU_tRNA + 3 Phosphate + rib_70 | several | - | - | -
b3114_CONV2 | b3114_mRNA_2 → b3114_mRNA_1 | several | - | - | -
tl_term_b3114_22_rib1 | 22 RF1_mono + 22 RF3_mono.GDP + 22 Rrf_mono + rib_70_elo2_b3114_22_cplx ⇌ tl_term_b3114_22_rib_cplx | several | - | - | -
tl_term_b3114_22_rib2 | 22 GTP C10H12N5O14P3 + 44 H2O + tl_term_b3114_22_rib_cplx → 22 EF-G.GDP + 22 EF-Tu.GDP + 22 RF1_mono_inact + 22 RF3_mono.GDP_inact + 22 Rrf_mono_inact + 22 b3114 [aa] + b3114_mRNA_2 + 22 GDP C10H12N5O11P2 + 66 H+ + 22 leuU_tRNA + 66 Phosphate + 22 rib_70 | several | - | - | -
tl_term_b3114_44_rib1 | 44 RF1_mono + 44 RF3_mono.GDP + 44 Rrf_mono + rib_70_elo2_b3114_44_cplx ⇌ tl_term_b3114_44_rib_cplx | several | - | - | -
tl_term_b3114_44_rib2 | 44 GTP C10H12N5O14P3 + 88 H2O + tl_term_b3114_44_rib_cplx → 44 EF-G.GDP + 44 EF-Tu.GDP + 44 RF1_mono_inact + 44 RF3_mono.GDP_inact + 44 Rrf_mono_inact + 44 b3114 [aa] + b3114_mRNA_2 + 44 GDP C10H12N5O11P2 + 132 H+ + 44 leuU_tRNA + 132 Phosphate + 44 rib_70 | several | - | - | -
tl_term_b3115_11_rib1 | 11 RF1_mono + 11 RF3_mono.GDP + 11 Rrf_mono + rib_70_elo2_b3115_11_cplx ⇌ tl_term_b3115_11_rib_cplx | several | - | - | -
tl_term_b3115_11_rib2 | 11 GTP C10H12N5O14P3 + 22 H2O + tl_term_b3115_11_rib_cplx → 11 EF-G.GDP + 11 EF-Tu.GDP + 11 RF1_mono_inact + 11 RF3_mono.GDP_inact + 11 Rrf_mono_inact + 11 ala1_tRNA + 11 b3115 [aa] + b3115_mRNA_2 + 11 GDP C10H12N5O11P2 + 33 H+ + 33 Phosphate + 11 rib_70 | several | - | - | -
b3115_CONV2 | b3115_mRNA_2 → b3115_mRNA_1 | several | - | - | -
tl_term_b3115_11_rib_RF2_1 | 11 RF2_mono + 11 RF3_mono.GDP + 11 Rrf_mono + rib_70_elo2_b3115_11_cplx ⇌ tl_term_b3115_11_rib_cplx2 | several | - | - | -
tl_term_b3115_11_rib_RF2_2 | 11 GTP C10H12N5O14P3 + 22 H2O + tl_term_b3115_11_rib_cplx2 → 11 EF-G.GDP + 11 EF-Tu.GDP + 11 RF2_mono_inact + 11 RF3_mono.GDP_inact + 11 Rrf_mono_inact + 11 ala1_tRNA + 11 b3115 [aa] + b3115_mRNA_2 + 11 GDP C10H12N5O11P2 + 33 H+ + 33 Phosphate + 11 rib_70 | several | - | - | -
tl_term_b3115_1_rib1 | RF1_mono + RF3_mono.GDP + Rrf_mono + rib_70_elo2_b3115_1_cplx ⇌ tl_term_b3115_1_rib_cplx | several | - | - | -
tl_term_b3115_1_rib2 | GTP C10H12N5O14P3 + 2 H2O + tl_term_b3115_1_rib_cplx → EF-G.GDP + EF-Tu.GDP + RF1_mono_inact + RF3_mono.GDP_inact + Rrf_mono_inact + ala1_tRNA + b3115 [aa] + b3115_mRNA_2 + GDP C10H12N5O11P2 + 3 H+ + 3 Phosphate + rib_70 | several | - | - | -
tl_term_b3115_1_rib_RF2_1 | RF2_mono + RF3_mono.GDP + Rrf_mono + rib_70_elo2_b3115_1_cplx ⇌ tl_term_b3115_1_rib_cplx2 | several | - | - | -
tl_term_b3115_1_rib_RF2_2 | GTP C10H12N5O14P3 + 2 H2O + tl_term_b3115_1_rib_cplx2 → EF-G.GDP + EF-Tu.GDP + RF2_mono_inact + RF3_mono.GDP_inact + Rrf_mono_inact + ala1_tRNA + b3115 [aa] + b3115_mRNA_2 + GDP C10H12N5O11P2 + 3 H+ + 3 Phosphate + rib_70 | several | - | - | -
tl_term_b3115_23_rib1 | 23 RF1_mono + 23 RF3_mono.GDP + 23 Rrf_mono + rib_70_elo2_b3115_23_cplx ⇌ tl_term_b3115_23_rib_cplx | several | - | - | -
tl_term_b3115_23_rib2 | 23 GTP C10H12N5O14P3 + 46 H2O + tl_term_b3115_23_rib_cplx → 23 EF-G.GDP + 23 EF-Tu.GDP + 23 RF1_mono_inact + 23 RF3_mono.GDP_inact + 23 Rrf_mono_inact + 23 ala1_tRNA + 23 b3115 [aa] + b3115_mRNA_2 + 23 GDP C10H12N5O11P2 + 69 H+ + 69 Phosphate + 23 rib_70 | several | - | - | -
tl_term_b3115_23_rib_RF2_1 | 23 RF2_mono + 23 RF3_mono.GDP + 23 Rrf_mono + rib_70_elo2_b3115_23_cplx ⇌ tl_term_b3115_23_rib_cplx2 | several | - | - | -
tl_term_b3115_23_rib_RF2_2 | 23 GTP C10H12N5O14P3 + 46 H2O + tl_term_b3115_23_rib_cplx2 → 23 EF-G.GDP + 23 EF-Tu.GDP + 23 RF2_mono_inact + 23 RF3_mono.GDP_inact + 23 Rrf_mono_inact + 23 ala1_tRNA + 23 b3115 [aa] + b3115_mRNA_2 + 23 GDP C10H12N5O11P2 + 69 H+ + 69 Phosphate + 23 rib_70 | several | - | - | -
tl_term_b3116_13_rib1 | 13 RF1_mono + 13 RF3_mono.GDP + 13 Rrf_mono + rib_70_elo2_b3116_13_cplx ⇌ tl_term_b3116_13_rib_cplx | several | - | - | -
tl_term_b3116_13_rib2 | 13 GTP C10H12N5O14P3 + 26 H2O + tl_term_b3116_13_rib_cplx → 13 EF-G.GDP + 13 EF-Tu.GDP + 13 RF1_mono_inact + 13 RF3_mono.GDP_inact + 13 Rrf_mono_inact + 13 b3116 [aa] + b3116_mRNA_2 + 13 GDP C10H12N5O11P2 + 39 H+ + 13 phe1_tRNA + 39 Phosphate + 13 rib_70 | several | - | - | -
b3116_CONV2 | b3116_mRNA_2 → b3116_mRNA_1 | several | - | - | -
tl_term_b3116_13_rib_RF2_1 | 13 RF2_mono + 13 RF3_mono.GDP + 13 Rrf_mono + rib_70_elo2_b3116_13_cplx ⇌ tl_term_b3116_13_rib_cplx2 | several | - | - | -
tl_term_b3116_13_rib_RF2_2 | 13 GTP C10H12N5O14P3 + 26 H2O + tl_term_b3116_13_rib_cplx2 → 13 EF-G.GDP + 13 EF-Tu.GDP + 13 RF2_mono_inact + 13 RF3_mono.GDP_inact + 13 Rrf_mono_inact + 13 b3116 [aa] + b3116_mRNA_2 + 13 GDP C10H12N5O11P2 + 39 H+ + 13 phe1_tRNA + 39 Phosphate + 13 rib_70 | several | - | - | -
tl_term_b3116_1_rib1 | RF1_mono + RF3_mono.GDP + Rrf_mono + rib_70_elo2_b3116_1_cplx ⇌ tl_term_b3116_1_rib_cplx | several | - | - | -
tl_term_b3116_1_rib2 | GTP C10H12N5O14P3 + 2 H2O + tl_term_b3116_1_rib_cplx → EF-G.GDP + EF-Tu.GDP + RF1_mono_inact + RF3_mono.GDP_inact + Rrf_mono_inact + b3116 [aa] + b3116_mRNA_2 + GDP C10H12N5O11P2 + 3 H+ + phe1_tRNA + 3 Phosphate + rib_70 | several | - | - | -
tl_term_b3116_1_rib_RF2_1 | RF2_mono + RF3_mono.GDP + Rrf_mono + rib_70_elo2_b3116_1_cplx ⇌ tl_term_b3116_1_rib_cplx2 | several | - | - | -
tl_term_b3116_1_rib_RF2_2 | GTP C10H12N5O14P3 + 2 H2O + tl_term_b3116_1_rib_cplx2 → EF-G.GDP + EF-Tu.GDP + RF2_mono_inact + RF3_mono.GDP_inact + Rrf_mono_inact + b3116 [aa] + b3116_mRNA_2 + GDP C10H12N5O11P2 + 3 H+ + phe1_tRNA + 3 Phosphate + rib_70 | several | - | - | -
tl_term_b3116_26_rib1 | 26 RF1_mono + 26 RF3_mono.GDP + 26 Rrf_mono + rib_70_elo2_b3116_26_cplx ⇌ tl_term_b3116_26_rib_cplx | several | - | - | -
tl_term_b3116_26_rib2 | 26 GTP C10H12N5O14P3 + 52 H2O + tl_term_b3116_26_rib_cplx → 26 EF-G.GDP + 26 EF-Tu.GDP + 26 RF1_mono_inact + 26 RF3_mono.GDP_inact + 26 Rrf_mono_inact + 26 b3116 [aa] + b3116_mRNA_2 + 26 GDP C10H12N5O11P2 + 78 H+ + 26 phe1_tRNA + 78 Phosphate + 26 rib_70 | several | - | - | -
tl_term_b3116_26_rib_RF2_1 | 26 RF2_mono + 26 RF3_mono.GDP + 26 Rrf_mono + rib_70_elo2_b3116_26_cplx ⇌ tl_term_b3116_26_rib_cplx2 | several | - | - | -
tl_term_b3116_26_rib_RF2_2 | 26 GTP C10H12N5O14P3 + 52 H2O + tl_term_b3116_26_rib_cplx2 → 26 EF-G.GDP + 26 EF-Tu.GDP + 26 RF2_mono_inact + 26 RF3_mono.GDP_inact + 26 Rrf_mono_inact + 26 b3116 [aa] + b3116_mRNA_2 + 26 GDP C10H12N5O11P2 + 78 H+ + 26 phe1_tRNA + 78 Phosphate + 26 rib_70 | several | - | - | -
tl_term_b3117_19_rib1 | 19 RF1_mono + 19 RF3_mono.GDP + 19 Rrf_mono + rib_70_elo2_b3117_19_cplx ⇌ tl_term_b3117_19_rib_cplx | several | - | - | -
tl_term_b3117_19_rib2 | 19 GTP C10H12N5O14P3 + 38 H2O + tl_term_b3117_19_rib_cplx → 19 EF-G.GDP + 19 EF-Tu.GDP + 19 RF1_mono_inact + 19 RF3_mono.GDP_inact + 19 Rrf_mono_inact + 19 ala1_tRNA + 19 b3117 [aa] + b3117_mRNA_2 + 19 GDP C10H12N5O11P2 + 57 H+ + 57 Phosphate + 19 rib_70 | several | - | - | -
b3117_CONV2 | b3117_mRNA_2 → b3117_mRNA_1 | several | - | - | -
tl_term_b3117_19_rib_RF2_1 | 19 RF2_mono + 19 RF3_mono.GDP + 19 Rrf_mono + rib_70_elo2_b3117_19_cplx ⇌ tl_term_b3117_19_rib_cplx2 | several | - | - | -
tl_term_b3117_19_rib_RF2_2 | 19 GTP C10H12N5O14P3 + 38 H2O + tl_term_b3117_19_rib_cplx2 → 19 EF-G.GDP + 19 EF-Tu.GDP + 19 RF2_mono_inact + 19 RF3_mono.GDP_inact + 19 Rrf_mono_inact + 19 ala1_tRNA + 19 b3117 [aa] + b3117_mRNA_2 + 19 GDP C10H12N5O11P2 + 57 H+ + 57 Phosphate + 19 rib_70 | several | - | - | -
tl_term_b3117_1_rib1 | RF1_mono + RF3_mono.GDP + Rrf_mono + rib_70_elo2_b3117_1_cplx ⇌ tl_term_b3117_1_rib_cplx | several | - | - | -
tl_term_b3117_1_rib2 | GTP C10H12N5O14P3 + 2 H2O + tl_term_b3117_1_rib_cplx → EF-G.GDP + EF-Tu.GDP + RF1_mono_inact + RF3_mono.GDP_inact + Rrf_mono_inact + ala1_tRNA + b3117 [aa] + b3117_mRNA_2 + GDP C10H12N5O11P2 + 3 H+ + 3 Phosphate + rib_70 | several | - | - | -
tl_term_b3117_1_rib_RF2_1 | RF2_mono + RF3_mono.GDP + Rrf_mono + rib_70_elo2_b3117_1_cplx ⇌ tl_term_b3117_1_rib_cplx2 | several | - | - | -
tl_term_b3117_1_rib_RF2_2 | GTP C10H12N5O14P3 + 2 H2O + tl_term_b3117_1_rib_cplx2 → EF-G.GDP + EF-Tu.GDP + RF2_mono_inact + RF3_mono.GDP_inact + Rrf_mono_inact + ala1_tRNA + b3117 [aa] + b3117_mRNA_2 + GDP C10H12N5O11P2 + 3 H+ + 3 Phosphate + rib_70 | several | - | - | -
tl_term_b3117_9_rib1 | 9 RF1_mono + 9 RF3_mono.GDP + 9 Rrf_mono + rib_70_elo2_b3117_9_cplx ⇌ tl_term_b3117_9_rib_cplx | several | - | - | -
tl_term_b3117_9_rib2 | 9 GTP C10H12N5O14P3 + 18 H2O + tl_term_b3117_9_rib_cplx → 9 EF-G.GDP + 9 EF-Tu.GDP + 9 RF1_mono_inact + 9 RF3_mono.GDP_inact + 9 Rrf_mono_inact + 9 ala1_tRNA + 9 b3117 [aa] + b3117_mRNA_2 + 9 GDP C10H12N5O11P2 + 27 H+ + 27 Phosphate + 9 rib_70 | several | - | - | -
tl_term_b3117_9_rib_RF2_1 | 9 RF2_mono + 9 RF3_mono.GDP + 9 Rrf_mono + rib_70_elo2_b3117_9_cplx ⇌ tl_term_b3117_9_rib_cplx2 | several | - | - | -
tl_term_b3117_9_rib_RF2_2 | 9 GTP C10H12N5O14P3 + 18 H2O + tl_term_b3117_9_rib_cplx2 → 9 EF-G.GDP + 9 EF-Tu.GDP + 9 RF2_mono_inact + 9 RF3_mono.GDP_inact + 9 Rrf_mono_inact + 9 ala1_tRNA + 9 b3117 [aa] + b3117_mRNA_2 + 9 GDP C10H12N5O11P2 + 27 H+ + 27 Phosphate + 9 rib_70 | several | - | - | -
tl_term_b3118_18_rib1 | 18 RF2_mono + 18 RF3_mono.GDP + 18 Rrf_mono + rib_70_elo2_b3118_18_cplx ⇌ tl_term_b3118_18_rib_cplx | several | - | - | -
tl_term_b3118_18_rib2 | 18 GTP C10H12N5O14P3 + 36 H2O + tl_term_b3118_18_rib_cplx → 18 EF-G.GDP + 18 EF-Tu.GDP + 18 RF2_mono_inact + 18 RF3_mono.GDP_inact + 18 Rrf_mono_inact + 18 b3118 [aa] + b3118_mRNA_2 + 18 GDP C10H12N5O11P2 + 18 gly1_tRNA + 54 H+ + 54 Phosphate + 18 rib_70 | several | - | - | -
b3118_CONV2 | b3118_mRNA_2 → b3118_mRNA_1 | several | - | - | -
tl_term_b3118_1_rib1 | RF2_mono + RF3_mono.GDP + Rrf_mono + rib_70_elo2_b3118_1_cplx ⇌ tl_term_b3118_1_rib_cplx | several | - | - | -
tl_term_b3118_1_rib2 | GTP C10H12N5O14P3 + 2 H2O + tl_term_b3118_1_rib_cplx → EF-G.GDP + EF-Tu.GDP + RF2_mono_inact + RF3_mono.GDP_inact + Rrf_mono_inact + b3118 [aa] + b3118_mRNA_2 + GDP C10H12N5O11P2 + gly1_tRNA + 3 H+ + 3 Phosphate + rib_70 | several | - | - | -
tl_term_b3118_9_rib1 | 9 RF2_mono + 9 RF3_mono.GDP + 9 Rrf_mono + rib_70_elo2_b3118_9_cplx ⇌ tl_term_b3118_9_rib_cplx | several | - | - | -
tl_term_b3118_9_rib2 | 9 GTP C10H12N5O14P3 + 18 H2O + tl_term_b3118_9_rib_cplx → 9 EF-G.GDP + 9 EF-Tu.GDP + 9 RF2_mono_inact + 9 RF3_mono.GDP_inact + 9 Rrf_mono_inact + 9 b3118 [aa] + b3118_mRNA_2 + 9 GDP C10H12N5O11P2 + 9 gly1_tRNA + 27 H+ + 27 Phosphate + 9 rib_70 | several | - | - | -
tl_term_b3124_12_rib1 | 12 RF1_mono + 12 RF3_mono.GDP + 12 Rrf_mono + rib_70_elo2_b3124_12_cplx ⇌ tl_term_b3124_12_rib_cplx | several | - | - | -
tl_term_b3124_12_rib2 | 12 GTP C10H12N5O14P3 + 24 H2O + tl_term_b3124_12_rib_cplx → 12 EF-G.GDP + 12 EF-Tu.GDP + 12 RF1_mono_inact + 12 RF3_mono.GDP_inact + 12 Rrf_mono_inact + 12 b3124 [aa] + b3124_mRNA_2 + 12 GDP C10H12N5O11P2 + 12 glyU_tRNA + 36 H+ + 36 Phosphate + 12 rib_70 | several | - | - | -
tl_term_b3124_1_rib1 | RF1_mono + RF3_mono.GDP + Rrf_mono + rib_70_elo2_b3124_1_cplx ⇌ tl_term_b3124_1_rib_cplx | several | - | - | -
tl_term_b3124_1_rib2 | GTP C10H12N5O14P3 + 2 H2O + tl_term_b3124_1_rib_cplx → EF-G.GDP + EF-Tu.GDP + RF1_mono_inact + RF3_mono.GDP_inact + Rrf_mono_inact + b3124 [aa] + b3124_mRNA_2 + GDP C10H12N5O11P2 + glyU_tRNA + 3 H+ + 3 Phosphate + rib_70 | several | - | - | -
tl_term_b3124_24_rib1 | 24 RF1_mono + 24 RF3_mono.GDP + 24 Rrf_mono + rib_70_elo2_b3124_24_cplx ⇌ tl_term_b3124_24_rib_cplx | several | - | - | -
tl_term_b3124_24_rib2 | 24 GTP C10H12N5O14P3 + 48 H2O + tl_term_b3124_24_rib_cplx → 24 EF-G.GDP + 24 EF-Tu.GDP + 24 RF1_mono_inact + 24 RF3_mono.GDP_inact + 24 Rrf_mono_inact + 24 b3124 [aa] + b3124_mRNA_2 + 24 GDP C10H12N5O11P2 + 24 glyU_tRNA + 72 H+ + 72 Phosphate + 24 rib_70 | several | - | - | -
tl_term_b3125_17_rib1 | 17 RF1_mono + 17 RF3_mono.GDP + 17 Rrf_mono + rib_70_elo2_b3125_17_cplx ⇌ tl_term_b3125_17_rib_cplx | several | - | - | -
tl_term_b3125_17_rib2 | 17 GTP C10H12N5O14P3 + 34 H2O + tl_term_b3125_17_rib_cplx → 17 EF-G.GDP + 17 EF-Tu.GDP + 17 RF1_mono_inact + 17 RF3_mono.GDP_inact + 17 Rrf_mono_inact + 17 arg1_tRNA + 17 b3125 [aa] + b3125_mRNA_2 + 17 GDP C10H12N5O11P2 + 51 H+ + 51 Phosphate + 17 rib_70 | several | - | - | -
tl_term_b3125_17_rib_RF2_1 | 17 RF2_mono + 17 RF3_mono.GDP + 17 Rrf_mono + rib_70_elo2_b3125_17_cplx ⇌ tl_term_b3125_17_rib_cplx2 | several | - | - | -
tl_term_b3125_17_rib_RF2_2 | 17 GTP C10H12N5O14P3 + 34 H2O + tl_term_b3125_17_rib_cplx2 → 17 EF-G.GDP + 17 EF-Tu.GDP + 17 RF2_mono_inact + 17 RF3_mono.GDP_inact + 17 Rrf_mono_inact + 17 arg1_tRNA + 17 b3125 [aa] + b3125_mRNA_2 + 17 GDP C10H12N5O11P2 + 51 H+ + 51 Phosphate + 17 rib_70 | several | - | - | -
tl_term_b3125_1_rib1 | RF1_mono + RF3_mono.GDP + Rrf_mono + rib_70_elo2_b3125_1_cplx ⇌ tl_term_b3125_1_rib_cplx | several | - | - | -
tl_term_b3125_1_rib2 | GTP C10H12N5O14P3 + 2 H2O + tl_term_b3125_1_rib_cplx → EF-G.GDP + EF-Tu.GDP + RF1_mono_inact + RF3_mono.GDP_inact + Rrf_mono_inact + arg1_tRNA + b3125 [aa] + b3125_mRNA_2 + GDP C10H12N5O11P2 + 3 H+ + 3 Phosphate + rib_70 | several | - | - | -
tl_term_b3125_1_rib_RF2_1 | RF2_mono + RF3_mono.GDP + Rrf_mono + rib_70_elo2_b3125_1_cplx ⇌ tl_term_b3125_1_rib_cplx2 | several | - | - | -
tl_term_b3125_1_rib_RF2_2 | GTP C10H12N5O14P3 + 2 H2O + tl_term_b3125_1_rib_cplx2 → EF-G.GDP + EF-Tu.GDP + RF2_mono_inact + RF3_mono.GDP_inact + Rrf_mono_inact + arg1_tRNA + b3125 [aa] + b3125_mRNA_2 + GDP C10H12N5O11P2 + 3 H+ + 3 Phosphate + rib_70 | several | - | - | -
tl_term_b3125_8_rib1 | 8 RF1_mono + 8 RF3_mono.GDP + 8 Rrf_mono + rib_70_elo2_b3125_8_cplx ⇌ tl_term_b3125_8_rib_cplx | several | - | - | -
tl_term_b3125_8_rib2 | 8 GTP C10H12N5O14P3 + 16 H2O + tl_term_b3125_8_rib_cplx → 8 EF-G.GDP + 8 EF-Tu.GDP + 8 RF1_mono_inact + 8 RF3_mono.GDP_inact + 8 Rrf_mono_inact + 8 arg1_tRNA + 8 b3125 [aa] + b3125_mRNA_2 + 8 GDP C10H12N5O11P2 + 24 H+ + 24 Phosphate + 8 rib_70 | several | - | - | -
tl_term_b3125_8_rib_RF2_1 | 8 RF2_mono + 8 RF3_mono.GDP + 8 Rrf_mono + rib_70_elo2_b3125_8_cplx ⇌ tl_term_b3125_8_rib_cplx2 | several | - | - | -
tl_term_b3125_8_rib_RF2_2 | 8 GTP C10H12N5O14P3 + 16 H2O + tl_term_b3125_8_rib_cplx2 → 8 EF-G.GDP + 8 EF-Tu.GDP + 8 RF2_mono_inact + 8 RF3_mono.GDP_inact + 8 Rrf_mono_inact + 8 arg1_tRNA + 8 b3125 [aa] + b3125_mRNA_2 + 8 GDP C10H12N5O11P2 + 24 H+ + 24 Phosphate + 8 rib_70 | several | - | - | -
tl_term_b3126_15_rib1 | 15 RF1_mono + 15 RF3_mono.GDP + 15 Rrf_mono + rib_70_elo2_b3126_15_cplx ⇌ tl_term_b3126_15_rib_cplx | several | - | - | -
tl_term_b3126_15_rib2 | 15 GTP C10H12N5O14P3 + 30 H2O + tl_term_b3126_15_rib_cplx → 15 EF-G.GDP + 15 EF-Tu.GDP + 15 RF1_mono_inact + 15 RF3_mono.GDP_inact + 15 Rrf_mono_inact + 15 b3126 [aa] + b3126_mRNA_2 + 15 GDP C10H12N5O11P2 + 45 H+ + 15 lys1_tRNA + 45 Phosphate + 15 rib_70 | several | - | - | -
tl_term_b3126_15_rib_RF2_1 | 15 RF2_mono + 15 RF3_mono.GDP + 15 Rrf_mono + rib_70_elo2_b3126_15_cplx ⇌ tl_term_b3126_15_rib_cplx2 | several | - | - | -
tl_term_b3126_15_rib_RF2_2 | 15 GTP C10H12N5O14P3 + 30 H2O + tl_term_b3126_15_rib_cplx2 → 15 EF-G.GDP + 15 EF-Tu.GDP + 15 RF2_mono_inact + 15 RF3_mono.GDP_inact + 15 Rrf_mono_inact + 15 b3126 [aa] + b3126_mRNA_2 + 15 GDP C10H12N5O11P2 + 45 H+ + 15 lys1_tRNA + 45 Phosphate + 15 rib_70 | several | - | - | -
tl_term_b3126_1_rib1 | RF1_mono + RF3_mono.GDP + Rrf_mono + rib_70_elo2_b3126_1_cplx ⇌ tl_term_b3126_1_rib_cplx | several | - | - | -
tl_term_b3126_1_rib2 | GTP C10H12N5O14P3 + 2 H2O + tl_term_b3126_1_rib_cplx → EF-G.GDP + EF-Tu.GDP + RF1_mono_inact + RF3_mono.GDP_inact + Rrf_mono_inact + b3126 [aa] + b3126_mRNA_2 + GDP C10H12N5O11P2 + 3 H+ + lys1_tRNA + 3 Phosphate + rib_70 | several | - | - | -
tl_term_b3126_1_rib_RF2_1 | RF2_mono + RF3_mono.GDP + Rrf_mono + rib_70_elo2_b3126_1_cplx ⇌ tl_term_b3126_1_rib_cplx2 | several | - | - | -
tl_term_b3126_1_rib_RF2_2 | GTP C10H12N5O14P3 + 2 H2O + tl_term_b3126_1_rib_cplx2 → EF-G.GDP + EF-Tu.GDP + RF2_mono_inact + RF3_mono.GDP_inact + Rrf_mono_inact + b3126 [aa] + b3126_mRNA_2 + GDP C10H12N5O11P2 + 3 H+ + lys1_tRNA + 3 Phosphate + rib_70 | several | - | - | -
tl_term_b3126_7_rib1 | 7 RF1_mono + 7 RF3_mono.GDP + 7 Rrf_mono + rib_70_elo2_b3126_7_cplx ⇌ tl_term_b3126_7_rib_cplx | several | - | - | -
tl_term_b3126_7_rib2 | 7 GTP C10H12N5O14P3 + 14 H2O + tl_term_b3126_7_rib_cplx → 7 EF-G.GDP + 7 EF-Tu.GDP + 7 RF1_mono_inact + 7 RF3_mono.GDP_inact + 7 Rrf_mono_inact + 7 b3126 [aa] + b3126_mRNA_2 + 7 GDP C10H12N5O11P2 + 21 H+ + 7 lys1_tRNA + 21 Phosphate + 7 rib_70 | several | - | - | -
tl_term_b3126_7_rib_RF2_1 | 7 RF2_mono + 7 RF3_mono.GDP + 7 Rrf_mono + rib_70_elo2_b3126_7_cplx ⇌ tl_term_b3126_7_rib_cplx2 | several | - | - | -
tl_term_b3126_7_rib_RF2_2 | 7 GTP C10H12N5O14P3 + 14 H2O + tl_term_b3126_7_rib_cplx2 → 7 EF-G.GDP + 7 EF-Tu.GDP + 7 RF2_mono_inact + 7 RF3_mono.GDP_inact + 7 Rrf_mono_inact + 7 b3126 [aa] + b3126_mRNA_2 + 7 GDP C10H12N5O11P2 + 21 H+ + 7 lys1_tRNA + 21 Phosphate + 7 rib_70 | several | - | - | -
tl_term_b3127_13_rib1 | 13 RF1_mono + 13 RF3_mono.GDP + 13 Rrf_mono + rib_70_elo2_b3127_13_cplx ⇌ tl_term_b3127_13_rib_cplx | several | - | - | -
tl_term_b3127_13_rib2 | 13 GTP C10H12N5O14P3 + 26 H2O + tl_term_b3127_13_rib_cplx → 13 EF-G.GDP + 13 EF-Tu.GDP + 13 RF1_mono_inact + 13 RF3_mono.GDP_inact + 13 Rrf_mono_inact + 13 b3127 [aa] + b3127_mRNA_2 + 13 GDP C10H12N5O11P2 + 39 H+ + 13 lys1_tRNA + 39 Phosphate + 13 rib_70 | several | - | - | -
tl_term_b3127_13_rib_RF2_1 | 13 RF2_mono + 13 RF3_mono.GDP + 13 Rrf_mono + rib_70_elo2_b3127_13_cplx ⇌ tl_term_b3127_13_rib_cplx2 | several | - | - | -
tl_term_b3127_13_rib_RF2_2 | 13 GTP C10H12N5O14P3 + 26 H2O + tl_term_b3127_13_rib_cplx2 → 13 EF-G.GDP + 13 EF-Tu.GDP + 13 RF2_mono_inact + 13 RF3_mono.GDP_inact + 13 Rrf_mono_inact + 13 b3127 [aa] + b3127_mRNA_2 + 13 GDP C10H12N5O11P2 + 39 H+ + 13 lys1_tRNA + 39 Phosphate + 13 rib_70 | several | - | - | -
tl_term_b3127_1_rib1 | RF1_mono + RF3_mono.GDP + Rrf_mono + rib_70_elo2_b3127_1_cplx ⇌ tl_term_b3127_1_rib_cplx | several | - | - | -
tl_term_b3127_1_rib2 | GTP C10H12N5O14P3 + 2 H2O + tl_term_b3127_1_rib_cplx → EF-G.GDP + EF-Tu.GDP + RF1_mono_inact + RF3_mono.GDP_inact + Rrf_mono_inact + b3127 [aa] + b3127_mRNA_2 + GDP C10H12N5O11P2 + 3 H+ + lys1_tRNA + 3 Phosphate + rib_70 | several | - | - | -
tl_term_b3127_1_rib_RF2_1 | RF2_mono + RF3_mono.GDP + Rrf_mono + rib_70_elo2_b3127_1_cplx ⇌ tl_term_b3127_1_rib_cplx2 | several | - | - | -
tl_term_b3127_1_rib_RF2_2 | GTP C10H12N5O14P3 + 2 H2O + tl_term_b3127_1_rib_cplx2 → EF-G.GDP + EF-Tu.GDP + RF2_mono_inact + RF3_mono.GDP_inact + Rrf_mono_inact + b3127 [aa] + b3127_mRNA_2 + GDP C10H12N5O11P2 + 3 H+ + lys1_tRNA + 3 Phosphate + rib_70 | several | - | - | -
tl_term_b3127_26_rib1 | 26 RF1_mono + 26 RF3_mono.GDP + 26 Rrf_mono + rib_70_elo2_b3127_26_cplx ⇌ tl_term_b3127_26_rib_cplx | several | - | - | -
tl_term_b3127_26_rib2 | 26 GTP C10H12N5O14P3 + 52 H2O + tl_term_b3127_26_rib_cplx → 26 EF-G.GDP + 26 EF-Tu.GDP + 26 RF1_mono_inact + 26 RF3_mono.GDP_inact + 26 Rrf_mono_inact + 26 b3127 [aa] + b3127_mRNA_2 + 26 GDP C10H12N5O11P2 + 78 H+ + 26 lys1_tRNA + 78 Phosphate + 26 rib_70 | several | - | - | -
tl_term_b3127_26_rib_RF2_1 | 26 RF2_mono + 26 RF3_mono.GDP + 26 Rrf_mono + rib_70_elo2_b3127_26_cplx ⇌ tl_term_b3127_26_rib_cplx2 | several | - | - | -
tl_term_b3127_26_rib_RF2_2 | 26 GTP C10H12N5O14P3 + 52 H2O + tl_term_b3127_26_rib_cplx2 → 26 EF-G.GDP + 26 EF-Tu.GDP + 26 RF2_mono_inact + 26 RF3_mono.GDP_inact + 26 Rrf_mono_inact + 26 b3127 [aa] + b3127_mRNA_2 + 26 GDP C10H12N5O11P2 + 78 H+ + 26 lys1_tRNA + 78 Phosphate + 26 rib_70 | several | - | - | -
tl_term_b3164_1_rib1 | RF1_mono + RF3_mono.GDP + Rrf_mono + rib_70_elo2_b3164_1_cplx ⇌ tl_term_b3164_1_rib_cplx | several | - | - | -
tl_term_b3164_1_rib2 | GTP C10H12N5O14P3 + 2 H2O + tl_term_b3164_1_rib_cplx → EF-G.GDP + EF-Tu.GDP + RF1_mono_inact + RF3_mono.GDP_inact + Rrf_mono_inact + b3164 [aa] + b3164_mRNA_2 + GDP C10H12N5O11P2 + glu1_tRNA + 3 H+ + 3 Phosphate + rib_70 | several | - | - | -
tl_term_b3164_1_rib_RF2_1 | RF2_mono + RF3_mono.GDP + Rrf_mono + rib_70_elo2_b3164_1_cplx ⇌ tl_term_b3164_1_rib_cplx2 | several | - | - | -
tl_term_b3164_1_rib_RF2_2 | GTP C10H12N5O14P3 + 2 H2O + tl_term_b3164_1_rib_cplx2 → EF-G.GDP + EF-Tu.GDP + RF2_mono_inact + RF3_mono.GDP_inact + Rrf_mono_inact + b3164 [aa] + b3164_mRNA_2 + GDP C10H12N5O11P2 + glu1_tRNA + 3 H+ + 3 Phosphate + rib_70 | several | - | - | -
tl_term_b3164_21_rib1 | 21 RF1_mono + 21 RF3_mono.GDP + 21 Rrf_mono + rib_70_elo2_b3164_21_cplx ⇌ tl_term_b3164_21_rib_cplx | several | - | - | -
tl_term_b3164_21_rib2 | 21 GTP C10H12N5O14P3 + 42 H2O + tl_term_b3164_21_rib_cplx → 21 EF-G.GDP + 21 EF-Tu.GDP + 21 RF1_mono_inact + 21 RF3_mono.GDP_inact + 21 Rrf_mono_inact + 21 b3164 [aa] + b3164_mRNA_2 + 21 GDP C10H12N5O11P2 + 21 glu1_tRNA + 63 H+ + 63 Phosphate + 21 rib_70 | several | - | - | -
tl_term_b3164_21_rib_RF2_1 | 21 RF2_mono + 21 RF3_mono.GDP + 21 Rrf_mono + rib_70_elo2_b3164_21_cplx ⇌ tl_term_b3164_21_rib_cplx2 | several | - | - | -
tl_term_b3164_21_rib_RF2_2 | 21 GTP C10H12N5O14P3 + 42 H2O + tl_term_b3164_21_rib_cplx2 → 21 EF-G.GDP + 21 EF-Tu.GDP + 21 RF2_mono_inact + 21 RF3_mono.GDP_inact + 21 Rrf_mono_inact + 21 b3164 [aa] + b3164_mRNA_2 + 21 GDP C10H12N5O11P2 + 21 glu1_tRNA + 63 H+ + 63 Phosphate + 21 rib_70 | several | - | - | -
tl_term_b3164_43_rib1 | 43 RF1_mono + 43 RF3_mono.GDP + 43 Rrf_mono + rib_70_elo2_b3164_43_cplx ⇌ tl_term_b3164_43_rib_cplx | several | - | - | -
tl_term_b3164_43_rib2 | 43 GTP C10H12N5O14P3 + 86 H2O + tl_term_b3164_43_rib_cplx → 43 EF-G.GDP + 43 EF-Tu.GDP + 43 RF1_mono_inact + 43 RF3_mono.GDP_inact + 43 Rrf_mono_inact + 43 b3164 [aa] + b3164_mRNA_2 + 43 GDP C10H12N5O11P2 + 43 glu1_tRNA + 129 H+ + 129 Phosphate + 43 rib_70 | several | - | - | -
tl_term_b3164_43_rib_RF2_1 | 43 RF2_mono + 43 RF3_mono.GDP + 43 Rrf_mono + rib_70_elo2_b3164_43_cplx ⇌ tl_term_b3164_43_rib_cplx2 | several | - | - | -
tl_term_b3164_43_rib_RF2_2 | 43 GTP C10H12N5O14P3 + 86 H2O + tl_term_b3164_43_rib_cplx2 → 43 EF-G.GDP + 43 EF-Tu.GDP + 43 RF2_mono_inact + 43 RF3_mono.GDP_inact + 43 Rrf_mono_inact + 43 b3164 [aa] + b3164_mRNA_2 + 43 GDP C10H12N5O11P2 + 43 glu1_tRNA + 129 H+ + 129 Phosphate + 43 rib_70 | several | - | - | -
tl_term_b3165_1_rib1 | RF1_mono + RF3_mono.GDP + Rrf_mono + rib_70_elo2_b3165_1_cplx ⇌ tl_term_b3165_1_rib_cplx | several | - | - | -
tl_term_b3165_1_rib2 | GTP C10H12N5O14P3 + 2 H2O + tl_term_b3165_1_rib_cplx → EF-G.GDP + EF-Tu.GDP + RF1_mono_inact + RF3_mono.GDP_inact + Rrf_mono_inact + arg1_tRNA + b3165 [aa] + b3165_mRNA_2 + GDP C10H12N5O11P2 + 3 H+ + 3 Phosphate + rib_70 | several | - | - | -
tl_term_b3165_1_rib_RF2_1 | RF2_mono + RF3_mono.GDP + Rrf_mono + rib_70_elo2_b3165_1_cplx ⇌ tl_term_b3165_1_rib_cplx2 | several | - | - | -
tl_term_b3165_1_rib_RF2_2 | GTP C10H12N5O14P3 + 2 H2O + tl_term_b3165_1_rib_cplx2 → EF-G.GDP + EF-Tu.GDP + RF2_mono_inact + RF3_mono.GDP_inact + Rrf_mono_inact + arg1_tRNA + b3165 [aa] + b3165_mRNA_2 + GDP C10H12N5O11P2 + 3 H+ + 3 Phosphate + rib_70 | several | - | - | -
tl_term_b3165_2_rib1 | 2 RF1_mono + 2 RF3_mono.GDP + 2 Rrf_mono + rib_70_elo2_b3165_2_cplx ⇌ tl_term_b3165_2_rib_cplx | several | - | - | -
tl_term_b3165_2_rib2 | 2 GTP C10H12N5O14P3 + 4 H2O + tl_term_b3165_2_rib_cplx → 2 EF-G.GDP + 2 EF-Tu.GDP + 2 RF1_mono_inact + 2 RF3_mono.GDP_inact + 2 Rrf_mono_inact + 2 arg1_tRNA + 2 b3165 [aa] + b3165_mRNA_2 + 2 GDP C10H12N5O11P2 + 6 H+ + 6 Phosphate + 2 rib_70 | several | - | - | -
tl_term_b3165_2_rib_RF2_1 | 2 RF2_mono + 2 RF3_mono.GDP + 2 Rrf_mono + rib_70_elo2_b3165_2_cplx ⇌ tl_term_b3165_2_rib_cplx2 | several | - | - | -
tl_term_b3165_2_rib_RF2_2 | 2 GTP C10H12N5O14P3 + 4 H2O + tl_term_b3165_2_rib_cplx2 → 2 EF-G.GDP + 2 EF-Tu.GDP + 2 RF2_mono_inact + 2 RF3_mono.GDP_inact + 2 Rrf_mono_inact + 2 arg1_tRNA + 2 b3165 [aa] + b3165_mRNA_2 + 2 GDP C10H12N5O11P2 + 6 H+ + 6 Phosphate + 2 rib_70 | several | - | - | -
tl_term_b3165_5_rib1 | 5 RF1_mono + 5 RF3_mono.GDP + 5 Rrf_mono + rib_70_elo2_b3165_5_cplx ⇌ tl_term_b3165_5_rib_cplx | several | - | - | -
tl_term_b3165_5_rib2 | 5 GTP C10H12N5O14P3 + 10 H2O + tl_term_b3165_5_rib_cplx → 5 EF-G.GDP + 5 EF-Tu.GDP + 5 RF1_mono_inact + 5 RF3_mono.GDP_inact + 5 Rrf_mono_inact + 5 arg1_tRNA + 5 b3165 [aa] + b3165_mRNA_2 + 5 GDP C10H12N5O11P2 + 15 H+ + 15 Phosphate + 5 rib_70 | several | - | - | -
tl_term_b3165_5_rib_RF2_1 | 5 RF2_mono + 5 RF3_mono.GDP + 5 Rrf_mono + rib_70_elo2_b3165_5_cplx ⇌ tl_term_b3165_5_rib_cplx2 | several | - | - | -
tl_term_b3165_5_rib_RF2_2 | 5 GTP C10H12N5O14P3 + 10 H2O + tl_term_b3165_5_rib_cplx2 → 5 EF-G.GDP + 5 EF-Tu.GDP + 5 RF2_mono_inact + 5 RF3_mono.GDP_inact + 5 Rrf_mono_inact + 5 arg1_tRNA + 5 b3165 [aa] + b3165_mRNA_2 + 5 GDP C10H12N5O11P2 + 15 H+ + 15 Phosphate + 5 rib_70 | several | - | - | -
tl_term_b3166_18_rib1 | 18 RF1_mono + 18 RF3_mono.GDP + 18 Rrf_mono + rib_70_elo2_b3166_18_cplx ⇌ tl_term_b3166_18_rib_cplx | several | - | - | -
tl_term_b3166_18_rib2 | 18 GTP C10H12N5O14P3 + 36 H2O + tl_term_b3166_18_rib_cplx → 18 EF-G.GDP + 18 EF-Tu.GDP + 18 RF1_mono_inact + 18 RF3_mono.GDP_inact + 18 Rrf_mono_inact + 18 ala1_tRNA + 18 b3166 [aa] + b3166_mRNA_2 + 18 GDP C10H12N5O11P2 + 54 H+ + 54 Phosphate + 18 rib_70 | several | - | - | -
tl_term_b3166_18_rib_RF2_1 | 18 RF2_mono + 18 RF3_mono.GDP + 18 Rrf_mono + rib_70_elo2_b3166_18_cplx ⇌ tl_term_b3166_18_rib_cplx2 | several | - | - | -
tl_term_b3166_18_rib_RF2_2 | 18 GTP C10H12N5O14P3 + 36 H2O + tl_term_b3166_18_rib_cplx2 → 18 EF-G.GDP + 18 EF-Tu.GDP + 18 RF2_mono_inact + 18 RF3_mono.GDP_inact + 18 Rrf_mono_inact + 18 ala1_tRNA + 18 b3166 [aa] + b3166_mRNA_2 + 18 GDP C10H12N5O11P2 + 54 H+ + 54 Phosphate + 18 rib_70 | several | - | - | -
tl_term_b3166_1_rib1 | RF1_mono + RF3_mono.GDP + Rrf_mono + rib_70_elo2_b3166_1_cplx ⇌ tl_term_b3166_1_rib_cplx | several | - | - | -
tl_term_b3166_1_rib2 | GTP C10H12N5O14P3 + 2 H2O + tl_term_b3166_1_rib_cplx → EF-G.GDP + EF-Tu.GDP + RF1_mono_inact + RF3_mono.GDP_inact + Rrf_mono_inact + ala1_tRNA + b3166 [aa] + b3166_mRNA_2 + GDP C10H12N5O11P2 + 3 H+ + 3 Phosphate + rib_70 | several | - | - | -
tl_term_b3166_1_rib_RF2_1 | RF2_mono + RF3_mono.GDP + Rrf_mono + rib_70_elo2_b3166_1_cplx ⇌ tl_term_b3166_1_rib_cplx2 | several | - | - | -
tl_term_b3166_1_rib_RF2_2 | GTP C10H12N5O14P3 + 2 H2O + tl_term_b3166_1_rib_cplx2 → EF-G.GDP + EF-Tu.GDP + RF2_mono_inact + RF3_mono.GDP_inact + Rrf_mono_inact + ala1_tRNA + b3166 [aa] + b3166_mRNA_2 + GDP C10H12N5O11P2 + 3 H+ + 3 Phosphate + rib_70 | several | - | - | -
tl_term_b3166_9_rib1 | 9 RF1_mono + 9 RF3_mono.GDP + 9 Rrf_mono + rib_70_elo2_b3166_9_cplx ⇌ tl_term_b3166_9_rib_cplx | several | - | - | -
tl_term_b3166_9_rib2 | 9 GTP C10H12N5O14P3 + 18 H2O + tl_term_b3166_9_rib_cplx → 9 EF-G.GDP + 9 EF-Tu.GDP + 9 RF1_mono_inact + 9 RF3_mono.GDP_inact + 9 Rrf_mono_inact + 9 ala1_tRNA + 9 b3166 [aa] + b3166_mRNA_2 + 9 GDP C10H12N5O11P2 + 27 H+ + 27 Phosphate + 9 rib_70 | several | - | - | -
tl_term_b3166_9_rib_RF2_1 | 9 RF2_mono + 9 RF3_mono.GDP + 9 Rrf_mono + rib_70_elo2_b3166_9_cplx ⇌ tl_term_b3166_9_rib_cplx2 | several | - | - | -
tl_term_b3166_9_rib_RF2_2 | 9 GTP C10H12N5O14P3 + 18 H2O + tl_term_b3166_9_rib_cplx2 → 9 EF-G.GDP + 9 EF-Tu.GDP + 9 RF2_mono_inact + 9 RF3_mono.GDP_inact + 9 Rrf_mono_inact + 9 ala1_tRNA + 9 b3166 [aa] + b3166_mRNA_2 + 9 GDP C10H12N5O11P2 + 27 H+ + 27 Phosphate + 9 rib_70 | several | - | - | -
tl_term_b3167_1_rib1 | RF1_mono + RF3_mono.GDP + Rrf_mono + rib_70_elo2_b3167_1_cplx ⇌ tl_term_b3167_1_rib_cplx | several | - | - | -
tl_term_b3167_1_rib2 | GTP C10H12N5O14P3 + 2 H2O + tl_term_b3167_1_rib_cplx → EF-G.GDP + EF-Tu.GDP + RF1_mono_inact + RF3_mono.GDP_inact + Rrf_mono_inact + asp1_tRNA + b3167 [aa] + b3167_mRNA_2 + GDP C10H12N5O11P2 + 3 H+ + 3 Phosphate + rib_70 | several | - | - | -
tl_term_b3167_1_rib_RF2_1 | RF2_mono + RF3_mono.GDP + Rrf_mono + rib_70_elo2_b3167_1_cplx ⇌ tl_term_b3167_1_rib_cplx2 | several | - | - | -
tl_term_b3167_1_rib_RF2_2 | GTP C10H12N5O14P3 + 2 H2O + tl_term_b3167_1_rib_cplx2 → EF-G.GDP + EF-Tu.GDP + RF2_mono_inact + RF3_mono.GDP_inact + Rrf_mono_inact + asp1_tRNA + b3167 [aa] + b3167_mRNA_2 + GDP C10H12N5O11P2 + 3 H+ + 3 Phosphate + rib_70 | several | - | - | -
tl_term_b3167_3_rib1 | 3 RF1_mono + 3 RF3_mono.GDP + 3 Rrf_mono + rib_70_elo2_b3167_3_cplx ⇌ tl_term_b3167_3_rib_cplx | several | - | - | -
tl_term_b3167_3_rib2 | 3 GTP C10H12N5O14P3 + 6 H2O + tl_term_b3167_3_rib_cplx → 3 EF-G.GDP + 3 EF-Tu.GDP + 3 RF1_mono_inact + 3 RF3_mono.GDP_inact + 3 Rrf_mono_inact + 3 asp1_tRNA + 3 b3167 [aa] + b3167_mRNA_2 + 3 GDP C10H12N5O11P2 + 9 H+ + 9 Phosphate + 3 rib_70 | several | - | - | -
tl_term_b3167_3_rib_RF2_1 | 3 RF2_mono + 3 RF3_mono.GDP + 3 Rrf_mono + rib_70_elo2_b3167_3_cplx ⇌ tl_term_b3167_3_rib_cplx2 | several | - | - | -
tl_term_b3167_3_rib_RF2_2 | 3 GTP C10H12N5O14P3 + 6 H2O + tl_term_b3167_3_rib_cplx2 → 3 EF-G.GDP + 3 EF-Tu.GDP + 3 RF2_mono_inact + 3 RF3_mono.GDP_inact + 3 Rrf_mono_inact + 3 asp1_tRNA + 3 b3167 [aa] + b3167_mRNA_2 + 3 GDP C10H12N5O11P2 + 9 H+ + 9 Phosphate + 3 rib_70 | several | - | - | -
tl_term_b3167_7_rib1 | 7 RF1_mono + 7 RF3_mono.GDP + 7 Rrf_mono + rib_70_elo2_b3167_7_cplx ⇌ tl_term_b3167_7_rib_cplx | several | - | - | -
tl_term_b3167_7_rib2 | 7 GTP C10H12N5O14P3 + 14 H2O + tl_term_b3167_7_rib_cplx → 7 EF-G.GDP + 7 EF-Tu.GDP + 7 RF1_mono_inact + 7 RF3_mono.GDP_inact + 7 Rrf_mono_inact + 7 asp1_tRNA + 7 b3167 [aa] + b3167_mRNA_2 + 7 GDP C10H12N5O11P2 + 21 H+ + 21 Phosphate + 7 rib_70 | several | - | - | -
tl_term_b3167_7_rib_RF2_1 | 7 RF2_mono + 7 RF3_mono.GDP + 7 Rrf_mono + rib_70_elo2_b3167_7_cplx ⇌ tl_term_b3167_7_rib_cplx2 | several | - | - | -
tl_term_b3167_7_rib_RF2_2 | 7 GTP C10H12N5O14P3 + 14 H2O + tl_term_b3167_7_rib_cplx2 → 7 EF-G.GDP + 7 EF-Tu.GDP + 7 RF2_mono_inact + 7 RF3_mono.GDP_inact + 7 Rrf_mono_inact + 7 asp1_tRNA + 7 b3167 [aa] + b3167_mRNA_2 + 7 GDP C10H12N5O11P2 + 21 H+ + 21 Phosphate + 7 rib_70 | several | - | - | -
tl_term_b3168_1_rib1 | RF1_mono + RF3_mono.GDP + Rrf_mono + rib_70_elo2_b3168_1_cplx ⇌ tl_term_b3168_1_rib_cplx | several | - | - | -